Cardiolipin Biosynthesis CL(20:4(5Z,8Z,11Z,14Z)/14:0/14:0/22:5(7Z,10Z,13Z,16Z,19Z)) (SMP0672255)

Organism: Rattus norvegicus
Category: Metabolite Pathway / Metabolic
Propagated by homology from SMP0229

Summary
Cardiolipin (CL) is an important component of the inner mitochondrial membrane where it constitutes about 20% of the total lipid composition. It is essential for the optimal function of numerous enzymes that are involved in mitochondrial energy metabolism (Wikipedia). Cardiolipin biosynthesis occurs mainly in the mitochondria, but there also exists an alternative synthesis route for CDP-diacylglycerol that takes place in the endoplasmic reticulum. This second route may supplement this pathway. All membrane-localized enzymes are coloured dark green in the image. First, dihydroxyacetone phosphate (or glycerone phosphate) from glycolysis is used by the cytosolic enzyme glycerol-3-phosphate dehydrogenase [NAD(+)] to synthesize sn-glycerol 3-phosphate. Second, the mitochondrial outer membrane enzyme glycerol-3-phosphate acyltransferase esterifies an acyl-group to the sn-1 position of sn-glycerol 3-phosphate to form 1-acyl-sn-glycerol 3-phosphate (lysophosphatidic acid or LPA). Third, the enzyme 1-acyl-sn-glycerol-3-phosphate acyltransferase converts LPA into phosphatidic acid (PA or 1,2-diacyl-sn-glycerol 3-phosphate) by esterifying an acyl-group to the sn-2 position of the glycerol backbone. PA is then transferred to the inner mitochondrial membrane to continue cardiolipin synthesis. Fourth, magnesium-dependent phosphatidate cytidylyltransferase catalyzes the conversion of PA into CDP-diacylglycerol. Fifth, CDP-diacylglycerol--glycerol-3-phosphate 3-phosphatidyltransferase synthesizes phosphatidylglycerophosphate (PGP). Sixth, phosphatidylglycerophosphatase and protein-tyrosine phosphatase dephosphorylates PGP to form phosphatidylglycerol (PG). Last, cardiolipin synthase catalyzes the synthesis of cardiolipin by transferring a phosphatidyl group from a second CDP-diacylglycerol to PG. It requires a divalent metal cation cofactor.

References
PMID 15057822, PMID 22673903, PMID 15489334, PMID 15632090